ecoli_k12_genome (kshitijtandon/fisabio-gapseq-workshop): L-glutamate degradation IX (via 4-aminobutanoate)
Organism: an organism or community that the file does not name
3 reactions and 4 genes.

1. L-glutamate 1-carboxy-lyase (4-aminobutanoate-forming) (rxn00194_c0), EC 4.1.1.15
   H+ + L-Glutamate → CO2 + GABA  (cytosol)
   Genes: NP_416010.1 or NP_417974.1
   KEGG R00261; MetaNetX MNXR95942

2. L-aspartate 1-carboxy-lyase (beta-alanine-forming) (rxn00346_c0), EC 4.1.1.15
   H+ + L-Aspartate → CO2 + beta-Alanine  (cytosol)
   Genes: NP_414673.1 or NP_416010.1 or NP_417974.1
   KEGG R00489; MetaNetX MNXR96077

3. 3-Sulfo-L-alanine carboxy-lyase (taurine-forming) (rxn01231_c0), EC 4.1.1.15
   H+ + L-Cysteate → CO2 + Taurine  (cytosol)
   Genes: NP_416010.1 or NP_417974.1 or NP_418096.4
   KEGG R01682; MetaNetX MNXR101032

Genes: NP_416010.1, NP_417974.1, NP_414673.1, NP_418096.4